Reactions with no subsystem in Enterococcus faecalis B1921
Subsystem of AGORA2 Enterococcus faecalis B1921, a genome-scale metabolic model of Enterococcus faecalis B1921, version 2.01. It holds 11 reactions and 10 genes.

reaction | equation | compartment | EC | gene rule | PMID
ATPS4: ATP synthase (four protons for one ATP) | ADP [cytosol] + 4 H+ [extracellular space] + phosphate [cytosol] -> ATP [cytosol] + H2O [cytosol] + 3 H+ [cytosol] | several | 3.6.3.14 | unknown gene and SO7_RS14270 and SO7_RS14265 and unknown gene and SO7_RS14275 and unknown gene and SO7_RS14260 and SO7_RS14255 and unknown gene | -
CYTBD: cytochrome oxidase bd (ubiquinol-8: 2 protons) | 2 H+ [cytosol] + 0.5 O2 [cytosol] + Ubiquinol-8 [cytosol] -> H2O [cytosol] + 2 H+ [extracellular space] + Ubiquinone-8 [cytosol] | several | 1.10.3.14 | 1157382.3.1801_19.peg or 1157382.3.1802.peg | -
FRDO: frdo | Reduced ferredoxin + NADP+ -> Oxidized ferredoxin + H+ + NADPH | cytosol | 1.18.1.2 | - | -
HYD1: hydrogenase (ubiquinone-8: 2 protons) | Hydrogen [cytosol] + 2 H+ [cytosol] + Ubiquinone-8 [cytosol] -> 2 H+ [extracellular space] + Ubiquinol-8 [cytosol] | several | 1.12.99.6 | SO7_RS12750 and unknown genes | -
NADH5: NADH dehydrogenase (ubiquinone-8 ) | H+ + NADH + Ubiquinone-8 -> NAD+ + Ubiquinol-8 | cytosol | 1.6.5.3 | SO7_RS05345 or SO7_RS12720 | -
CYTBD2: cytochrome oxidase bd (menaquinol-8: 2 protons) | 2 H+ [cytosol] + Menaquinol 8 [cytosol] + 0.5 O2 [cytosol] -> H2O [cytosol] + 2 H+ [extracellular space] + Menaquinone 8 [cytosol] | several | 1.10.3.12 | 1157382.3.1801_19.peg or 1157382.3.1802.peg | -
NADH10: NADH dehydrogenase (menaquinone-8 & 0 protons) | H+ + Menaquinone 8 + NADH -> Menaquinol 8 + NAD+ | cytosol | 1.6.5.3 | SO7_RS05345 or SO7_RS12720 | -
TMAOR1: Trimethylamine N-oxide reductase (menaquinol 8) | H+ + Menaquinol 8 + Trimethylamine N-oxide -> H2O + Menaquinone 8 + trimethylamine | cytosol | 1.6.6.9 | - | -
bio1 | 0.0079397 10-Formyltetrahydrofolate + 0.0079397 2-Demethylmenaquinone 8 + 0.0079397 5-Methyltetrahydrofolate + 0.0079397 acyl carrier protein + 0.0018061 Peptidoglycan polymer (n subunits) + 0.0079397 Adenosylcobalamin + 0.0018061 Anteisoheptadecanoyllipoteichoic acid (n=24), linked, unsubstituted + 0.0018061 Anteisoheptadecanoyllipoteichoic acid (n=24), linked, N-acetyl-D-glucosamine + 0.0018061 Anteisoheptadecanoyllipoteichoic acid (n=24), linked, D-alanine substituted + 0.0018061 Anteisoheptadecanoyllipoteichoic acid (n=24), linked, glucose substituted + 0.26756 L-alanine + 0.0079397 S-Adenosyl-L-methionine + 0.1934 L-arginine + 0.14833 L-asparagine + 0.14833 L-aspartate + 41.2914 ATP + 0.0079397 calcium(2+) + 0.0079397 Chloride + 0.0085871 cardiolipin (tetraoctadecanoyl, n-C18:0) + 0.0085871 cardiolipin (14-methyl-hexadecanoyl, anteiso-C17) + 0.0085871 cardiolipin (15-methyl-hexadecanoyl, iso-C17) + 0.0079397 CoA + 0.0079397 Co2+ + 0.026124 CTP + 0.0079397 Cu2+ + 0.056954 L-cysteine + 0.016825 dATP + 0.010052 dCTP + 0.010052 dGTP + DNA replication + 0.016825 dTTP + 0.0079397 FAD + 0.0079397 Fe2+ + 0.0079397 Fe3+ + 0.261 L-glutamine + 0.261 L-glutamate + 0.40933 Glycine + 0.0018061 glycerol teichoic acid (n=45), linked, unsubstituted + 0.0018061 glycerol teichoic acid (n=45), linked, D-ala substituted + 0.0018061 glycerol teichoic acid (n=45), linked, glucose substituted + 0.0079397 Reduced glutathione + 0.042403 GTP + 41.257 H+ + 0.081948 L-histidine + 0.0018061 Isoheptadecanoyllipoteichoic acid (n=24), linked, unsubstituted + 0.0018061 Isoheptadecanoyllipoteichoic acid (n=24), linked, N-acetyl-D-glucosamine + 0.0018061 Isoheptadecanoyllipoteichoic acid (n=24), linked, D-alanine substituted + 0.0018061 Isoheptadecanoyllipoteichoic acid (n=24), linked, glucose substituted + 0.27043 L-isoleucine + 0.0079397 potassium + 0.34746 L-leucine + 0.3237 L-lysine + 0.1135 L-methionine + 0.0079397 magnesium + 0.0079397 Mn2+ + 0.0079397 Menaquinone 8 + 0.0079397 NAD+ + 0.0079397 NADP+ + 0.0085871 phosphatidylethanolamine (dioctadecanoyl, n-C18:0) + 0.0085871 Phosphatidylethanolamine (14-methyl-hexadecanoyl, anteiso-C17) + 0.0085871 Phosphatidylethanolamine (15-methyl-hexadecanoyl, iso-C17) + 0.0085871 Phosphatidylglycerol (dioctadecanoyl, n-C18:0) + 0.0085871 Phosphatidylglycerol (14-methyl-hexadecanoyl, anteiso-C17) + 0.0085871 Phosphatidylglycerol (15-methyl-hexadecanoyl, iso-C17) + 0.17619 L-phenylalanine + 0.0079397 Protoheme + 0.16103 L-proline + Protein biosynthesis + 0.0079397 Putrescine + 0.0079397 Pyridoxal 5-phosphate + 0.0079397 Ubiquinone-8 + 0.0079397 Riboflavin + RNA transcription + 0.21675 L-serine + 0.0079397 Siroheme + 0.0079397 sulfate + 0.0079397 Spermidine + 0.0018061 Stearoyllipoteichoic acid (n=24), linked, unsubstituted + 0.0018061 Stearoyllipoteichoic acid (n=24), linked, N-acetyl-D-glucosamine + 0.0018061 Stearoyllipoteichoic acid (n=24), linked, D-alanine substituted + 0.0018061 Stearoyllipoteichoic acid (n=24), linked, glucose substituted + 0.0018061 minor teichoic acid (acetylgalactosamine glucose phosphate, n=30) + 0.0079397 5,6,7,8-Tetrahydrofolate + 0.0079397 Thiamine diphosphate + 0.18684 L-threonine + 0.054496 L-tryptophan + 0.11104 L-tyrosine + 0.0018061 Undecaprenyl diphosphate + 0.028225 UTP + 0.30772 L-valine + 0.0079397 Zinc -> 0.0072242 Peptidoglycan polymer (n-1 subunits) + 41.257 ADP + 0.0079397 apoprotein + Produced biomass + 0.0079397 Cobinamide + 0.0079397 5,6-Dimethylbenzimidazole + 45.354 H2O + 41.2491 phosphate + 0.1849 Diphosphate | cytosol | - | - | -
NADH9: NADH dehydrogenase (demethylmenaquinone-8 & 0 protons) | 2-Demethylmenaquinone 8 + H+ + NADH -> 2-Demethylmenaquinol 8 + NAD+ | cytosol | 1.6.5.3 | SO7_RS05345 or SO7_RS12720 | -
TMAOR2: Trimethylamine N-oxide reductase (demethylmenaquinol 8) | 2-Demethylmenaquinol 8 + H+ + Trimethylamine N-oxide -> 2-Demethylmenaquinone 8 + H2O + trimethylamine | cytosol | 1.6.6.9 | - | -

Genes: SO7_RS14270, SO7_RS14265, SO7_RS14275, SO7_RS14260, SO7_RS14255, 1157382.3.1801_19.peg, 1157382.3.1802.peg, SO7_RS12750, SO7_RS05345, SO7_RS12720